Glycine, serine, alanine, and threonine metabolism in Bifidobacterium animalis subsp lactis BS 01
Subsystem of AGORA2 Bifidobacterium animalis subsp lactis BS 01, a genome-scale metabolic model of Bifidobacterium animalis subsp lactis BS 01, version 2.01. It holds 15 reactions and 19 genes.

reaction | equation | compartment | EC | gene rule | PMID
ASPKi: aspartate kinase, irreversible | L-aspartate + ATP => 4-Phospho-L-aspartate + ADP | cytosol | - | 911598.3.261.peg or 911598.3.262.peg | -
ASAD: aspartate-semialdehyde dehydrogenase | L-Aspartate 4-semialdehyde + NADP+ + phosphate <=> 4-Phospho-L-aspartate + H+ + NADPH | cytosol | 1.2.1.11 | 911598.3.263_2.peg | -
CHOLD: choline dehydrogenase | Choline + NAD+ => betaine aldehyde + H+ + NADH | cytosol | 1.1.1.-, 1.1.1.1 | FEM_RS02095 or FEM_RS00830 or WP_014482678.1 | -
GCCb: glycine cleavage complex | S-Aminomethyldihydrolipoylprotein + 5,6,7,8-Tetrahydrofolate => Dihydrolipolprotein + 5,10-Methylenetetrahydrofolate + Ammonium | cytosol | 2.1.2.10 | FEM_RS06980 and unknown gene | -
GCCc: glycine-cleavage complex | Dihydrolipolprotein + NAD+ => H+ + Lipoylprotein + NADH | cytosol | 1.8.1.4 | (WP_004218108.1 or FEM_RS03675) or (unknown gene and FEM_RS06980) or (unknown gene and FEM_RS06980 and unknown gene) | -
HSDx: homoserine dehydrogenase (NADH) | L-homoserine + NAD+ <=> L-Aspartate 4-semialdehyde + H+ + NADH | cytosol | 1.1.1.3 | 911598.3.1457.peg | -
HSDy: homoserine dehydrogenase (NADPH) | L-homoserine + NADP+ <=> L-Aspartate 4-semialdehyde + H+ + NADPH | cytosol | 1.1.1.3 | 911598.3.1457.peg | -
HSK: homoserine kinase | ATP + L-homoserine => ADP + H+ + O-phosphonato-L-homoserine(2-) | cytosol | 2.7.1.39 | 911598.3.1456_6.peg | -
THRS: Threonine Synthase | H2O + O-phosphonato-L-homoserine(2-) => phosphate + L-threonine | cytosol | 4.2.3.1 | 911598.3.793.peg | -
THRAi: Threonine aldolase | L-threonine => Acetaldehyde + Glycine | cytosol | - | 911598.3.668.peg | -
THRD_L: L-Threonine Deaminase | L-threonine => 2-Oxobutanoate + Ammonium | cytosol | 4.3.1.19 | 911598.3.5_2.peg | -
PSERT: Phosphoserine Transaminase | 3-phosphonatooxypyruvate(3-) + L-glutamate => 2-Oxoglutarate + O-Phospho-L-serine | cytosol | 2.6.1.52 | 911598.3.505_2.peg | -
PSP_L: Phosphoserine Phosphatase (L-Serine) | H2O + O-Phospho-L-serine => phosphate + L-serine | cytosol | 3.1.3.3 | 911598.3.689_4.peg | -
CYSTS2: L-Serine hydro-lyase (adding homocysteine) | Hydrogen sulfide + L-serine => L-cysteine + H2O | cytosol | - | FEM_RS03015 or WP_004218807.1 | -
SPTc: serine-pyruvate aminotransferase | Pyruvate + L-serine <=> L-alanine + 3-hydroxypyruvate | cytosol | 2.6.1.51 | WP_012619622.1 and unknown gene | -